Cardiolipin Biosynthesis CL(10:0/15:0/i-15:0/18:0) (SMP0178011)

Organism: Homo sapiens
Category: Metabolite Pathway / Metabolic

Summary:
Cardiolipin (CL) is an important component of the inner mitochondrial membrane where it constitutes about 20% of the total lipid composition. It is essential for the optimal function of numerous enzymes that are involved in mitochondrial energy metabolism (Wikipedia). Cardiolipin biosynthesis occurs mainly in the mitochondria, but there also exists an alternative synthesis route for CDP-diacylglycerol that takes place in the endoplasmic reticulum. This second route may supplement this pathway. All membrane-localized enzymes are coloured dark green in the image. First, dihydroxyacetone phosphate (or glycerone phosphate) from glycolysis is used by the cytosolic enzyme glycerol-3-phosphate dehydrogenase [NAD(+)] to synthesize sn-glycerol 3-phosphate. Second, the mitochondrial outer membrane enzyme glycerol-3-phosphate acyltransferase esterifies an acyl-group to the sn-1 position of sn-glycerol 3-phosphate to form 1-acyl-sn-glycerol 3-phosphate (lysophosphatidic acid or LPA). Third, the enzyme 1-acyl-sn-glycerol-3-phosphate acyltransferase converts LPA into phosphatidic acid (PA or 1,2-diacyl-sn-glycerol 3-phosphate) by esterifying an acyl-group to the sn-2 position of the glycerol backbone. PA is then transferred to the inner mitochondrial membrane to continue cardiolipin synthesis. Fourth, magnesium-dependent phosphatidate cytidylyltransferase catalyzes the conversion of PA into CDP-diacylglycerol. Fifth, CDP-diacylglycerol--glycerol-3-phosphate 3-phosphatidyltransferase synthesizes phosphatidylglycerophosphate (PGP). Sixth, phosphatidylglycerophosphatase and protein-tyrosine phosphatase dephosphorylates PGP to form phosphatidylglycerol (PG). Last, cardiolipin synthase catalyzes the synthesis of cardiolipin by transferring a phosphatidyl group from a second CDP-diacylglycerol to PG. It requires a divalent metal cation cofactor.

Proteins:
Glycerol-3-phosphate dehydrogenase [NAD(+)], cytoplasmic (GPD1, P21695); 1-Acyl-sn-glycerol-3-phosphate acyltransferase epsilon (AGPAT5, Q9NUQ2); Phosphatidate cytidylyltransferase 2 (CDS2, O95674); CDP-diacylglycerol--glycerol-3-phosphate 3-phosphatidyltransferase, mitochondrial (PGS1, Q32NB8); Phosphatidylglycerophosphatase and protein-tyrosine phosphatase 1 (PTPMT1, Q8WUK0); Cardiolipin synthase (CRLS1, Q9UJA2); Glycerol-3-phosphate acyltransferase

Genes in the diagram:
GPAM

Metabolites:
CDP-DG(10:0/15:0); Coenzyme A; Cytidine monophosphate; Cytidine triphosphate; Decanoyl-CoA; Dihydroxyacetone phosphate; Glycerol 3-phosphate; Hydrogen Ion; LysoPA(10:0/0:0); NAD; NADH; PA(10:0/15:0); Pentadecanoyl-CoA; PG(16:0/16:0); PGP(10:0/15:0); Phosphate; Pyrophosphate; Water

Reactions among these elements:
1. Dihydroxyacetone phosphate + NADH => Glycerol 3-phosphate + NAD; catalysed by Glycerol-3-phosphate dehydrogenase [NAD(+)], cytoplasmic (GPD1)
2. Decanoyl-CoA + Glycerol 3-phosphate => Coenzyme A + LysoPA(10:0/0:0); catalysed by Glycerol-3-phosphate acyltransferase (GPAM), glycerol-3-phosphate acyltransferase
3. LysoPA(10:0/0:0) + Pentadecanoyl-CoA => Coenzyme A + PA(10:0/15:0); catalysed by 1-Acyl-sn-glycerol-3-phosphate acyltransferase epsilon

References:
PMID 16678169, PMID 21173190, PMID 22409430, PMID 18238778, PMID 16460752, PMID 24549054, PMID 7772607, PMID 14702039, PMID 17974005